Nitrogen metabolism - Amycolatopsis mediterranei U32
KEGG pathway amd00910
Organism: Amycolatopsis mediterranei U32 (Prokaryotes > Bacteria > Actinomycetota > Amycolatopsis)
Projected from a reference pathway through KEGG orthologs, so not all of it need apply to this organism.
Class: Metabolism > Energy metabolism

The biological process of the nitrogen cycle is a complex interplay among different microorganisms catalyzing different reactions, where nitrogen is found in various oxidation states ranging from +5 in nitrate to -3 in ammonia. The core nitrogen cycle involves four reduction pathways and two oxidation pathways. Nitrogen fixation is the process of reducing atmospheric molecular nitrogen to ammonia, a biologically useful reduced form incorporated into amino acids and other vital compounds. The ability of fixing atmospheric nitrogen by the nitrogenase enzyme complex is present in restricted prokaryotes (diazotrophs). The other reduction pathways are assimilatory nitrate reduction and dissimilatory nitrate reduction both for conversion to ammonia, and denitrification. Denitrification is a respiration in which nitrate or nitrite is reduced as a terminal electron acceptor under low oxygen or anoxic conditions, producing gaseous nitrogen compounds (N2, NO and N2O) to the atmosphere. The two oxidation pathways are nitrification and anaerobic ammonium oxidation (anammox). Nitrification is the oxidation of ammonia (NH3) with oxygen into nitrite followed by the oxidation of nitrite into nitrate. The first step is performed by ammonia-oxidizing microorganisms (e.g., Nitrosomonas and Nitrosococcus) and the second step by nitrite-oxidizing microorganisms (e.g., Nitrobacter). Anammox is a biochemical process of oxidizing ammonium (NH4+) into dinitrogen gas (N2) using nitrite as an electron acceptor. It occurs in the anammoxosome, a membrane bound compartment inside the cytoplasm, of anammox bacteria (e.g., Planctomycetes).

Assimilatory nitrate reduction, nitrate => ammonia (module M00531, partly present):
1) Nitrate <=> Nitrite. Nitrite + Acceptor + H2O <=> Nitrate + Reduced acceptor (R00798, EC 1.7.99.-). Catalysed by assimilatory nitrate reductase electron transfer subunit: nasC (AMED_1122); assimilatory nitrate reductase catalytic subunit: nasA (AMED_1121).
2) Nitrite => Ammonia. Ammonia + 3 NAD+ + 2 H2O <=> Nitrite + 3 NADH + 3 H+ (R00787, EC 1.7.1.15). Catalysed by nitrite reductase (NADH) large subunit: nasB (AMED_1124); nitrite reductase (NADH) small subunit: nasD (AMED_1125).

Further reactions:
* Ammonia => L-Glutamine. ATP + L-Glutamate + Ammonia <=> ADP + Orthophosphate + L-Glutamine (R00253, EC 6.3.1.2). Catalysed by glutamine synthetase: glnA2 (AMED_1220), glnA (AMED_1229), glnA4-1 (AMED_1807), glnA3-1 (AMED_2300), glnA3-2 (AMED_2588), glnA4-2 (AMED_2695).
* L-Glutamate <=> Ammonia. L-Glutamate + NAD+ + H2O <=> 2-Oxoglutarate + Ammonia + NADH + H+ (R00243, EC 1.4.1.2, 1.4.1.3). Catalysed by glutamate dehydrogenase (NAD(P)+): AMED_1346, AMED_4966; glutamate dehydrogenase: AMED_6827.
* L-Glutamate <=> Ammonia. L-Glutamate + NADP+ + H2O <=> 2-Oxoglutarate + Ammonia + NADPH + H+ (R00248, EC 1.4.1.13, 1.4.1.3). Catalysed by glutamate dehydrogenase (NAD(P)+): AMED_1346, AMED_4966; glutamate synthase (NADPH) large chain: gltB (AMED_2306), gltB (AMED_7036); glutamate synthase (NADPH) small chain: gltD (AMED_2307), gltD (AMED_7037).
* L-Glutamine => L-Glutamate. 2 L-Glutamate + NADP+ <=> L-Glutamine + 2-Oxoglutarate + NADPH + H+ (R00114, EC 1.4.1.13). Catalysed by glutamate synthase (NADPH) large chain: gltB; glutamate synthase (NADPH) small chain: gltD.
* CO2 => HCO3-. HCO3- + H+ <=> CO2 + H2O (R10092, EC 4.2.1.1). Catalysed by carbonic anhydrase: AMED_2215, AMED_2216, cynT (AMED_3600), cynT (AMED_8700).
* 2-Nitropropane => Nitrite. Ethylnitronate + Oxygen + Reduced FMN <=> Acetaldehyde + Nitrite + FMN + H2O (R00025, EC 1.13.12.16). Catalysed by nitronate monooxygenase: AMED_6673.

Other genes on the map:
* nasK (AMED_1123): MFS transporter, nitrate/nitrite transporter [K02575]

Compounds on the reference map, across all species:
Oxygen; CO2; Ammonia; L-Glutamate; Formate; L-Glutamine; Nitrite; Carbamoyl phosphate; Hydroxylamine; Nitrate; HCO3-; Formamide; Nitric oxide; Nitrogen; Nitrile; Nitrous oxide; Cyanate; Carbamate; Hydrazine; Nitroalkane

Related pathways:
* Arginine biosynthesis; Alanine, aspartate and glutamate metabolism; Cyanoamino acid metabolism; Glyoxylate and dicarboxylate metabolism; Methane metabolism; Other carbon fixation pathways
